Vitamin B6 metabolism in Ehrlichia chaffeensis str. Wakulla
Subsystem of 1249656.3 (emmamglass/PATHGENN), a genome-scale metabolic model of Ehrlichia chaffeensis str. Wakulla. It holds 8 reactions and 5 genes.
The model file names no subsystems; reactions are grouped by the subsystem or pathway that their identifiers have in BiGG, VMH, KEGG or MetaCyc, so a group may be only a fragment of its pathway.
The model names genes by KEGG entries, such as cff:CFF8240_1082. These are probably homologs, not this organism's own genes.

1. O-Phospho-4-hydroxy-L-threonine phospho-lyase (adding water), EC 4.2.3.1
   4-(Phosphonooxy)-threonine + H2O => 4-Hydroxy-L-threonine + Phosphate  (cytosol)
   Genes: cff:CFF8240_1082

2. NAD-dependent threonine 4-phosphate dehydrogenase, EC 1.1.1.262
   NAD + 4-(Phosphonooxy)-threonine <=> 2-Amino-3-oxo-4-phosphonooxybutyrate + NADH + H+  (cytosol)
   Genes: rhj:HZY79_12550

3. rxn05116
   H+ + 2-Amino-3-oxo-4-phosphonooxybutyrate => CO2 + 3-Amino-2-oxopropyl phosphate  (cytosol)
   Genes: rhj:HZY79_12550

4. pyridoxine 5'-phosphate synthase, EC 2.6.99.2
   3-Amino-2-oxopropyl phosphate + 1-deoxy-D-xylulose5-phosphate => Pyridoxine phosphate + 2 H2O + Phosphate + H+  (cytosol)
   Genes: top:TOPB45_1438 or ech:ECH_0805

5. 1.4.3.5 (Plastidal)
   O2 + Pyridoxine phosphate => Pyridoxal phosphate + H2O2  (cytosol)
   Genes: ech:ECH_0931

6. 1.4.3.5 (Plastidal)
   Pyridoxamine phosphate + H2O + O2 => NH3 + Pyridoxal phosphate + H2O2  (cytosol)
   Genes: ech:ECH_0931

7. Pyridoxine:oxygen oxidoreductase (deaminating), EC 1.1.3.12, 1.4.3.5
   Pyridoxol + O2 => Pyridoxal + H2O2  (cytosol)
   Genes: ech:ECH_0931

8. Pyridoxamine:oxygen oxidoreductase (deaminating), EC 1.4.3.5
   PM + H2O + O2 => NH3 + H2O2 + Pyridoxal  (cytosol)
   Genes: ech:ECH_0931